AGORA2 Streptococcus agalactiae FSL S3 654: Nucleotide salvage pathway
Organism: Streptococcus agalactiae FSL S3 654
4 reactions and 6 genes.

1. Adenine Phosphoribosyltransferase, EC 2.4.2.7, 2.4.2.8
   Adenine + 5-Phospho-alpha-D-ribose 1-diphosphate -> AMP + Diphosphate  (cytosol)
   Genes: WP_000365345.1 or SAG0009_RS0110855

2. Guanine Phosphoribosyltransferase, EC 2.4.2.22, 2.4.2.7, 2.4.2.8
   Guanine + 5-Phospho-alpha-D-ribose 1-diphosphate -> GMP + Diphosphate  (cytosol)
   Genes: SAG0009_RS0105565

3. Hypoxanthine Phosphoribosyltransferase (Hypoxanthine), EC 2.4.2.8
   Hypoxanthine + 5-Phospho-alpha-D-ribose 1-diphosphate -> IMP + Diphosphate  (cytosol)
   Genes: SAG0009_RS0105565

4. uracil phosphoribosyltransferase, EC 2.4.2.9
   5-Phospho-alpha-D-ribose 1-diphosphate + uracil -> Diphosphate + UMP  (cytosol)
   Genes: (SAG0009_RS0108445 or SAG0009_RS0105430 or upp [WP_000514490.1]) and SAG0009_RS0108445